Peroxisome - Bradyrhizobium sp. NDS-1
KEGG pathway bran04146
Organism: Bradyrhizobium sp. NDS-1 (Prokaryotes > Bacteria > Alphaproteobacteria > Bradyrhizobium)
The steps and any description are KEGG's general ones. This genome's genes are matched to them by orthology.
Only part of this genome's gene assignments is listed here.
Class: Cellular Processes > Transport and catabolism

[Genes]
- RX330_30105: malonyl-CoA decarboxylase [K01578; EC 4.1.1.9]
- RX330_04290: acyl-CoA synthetase [K01897; EC 6.2.1.3]
- RX330_11550: class I adenylate-forming enzyme family protein [K01897; EC 6.2.1.3]
- RX330_11580: acyl-CoA synthetase [K01897; EC 6.2.1.3]
- RX330_15525: AMP-binding protein [K01897; EC 6.2.1.3]
- RX330_26545: acyl-CoA synthetase [K01897; EC 6.2.1.3]
- pimA (RX330_32495): dicarboxylate--CoA ligase PimA [K01897; EC 6.2.1.3]
- RX330_33165: long-chain fatty acid--CoA ligase [K01897; EC 6.2.1.3]
- RX330_34960: AMP-binding protein [K01897; EC 6.2.1.3]
- nudC (RX330_34085): NAD+ diphosphatase [K03426; EC 3.6.1.22]
